One subsystem of Path2Models BMID000000142245, a genome-scale metabolic model of Chlamydia trachomatis IU824: 3 reactions and 5 genes.
The model assigns no subsystems; reactions are grouped by the KEGG pathway of their KEGG reaction, so a group may be only a fragment of its pathway. Arrows are two-way because the pipeline did not curate directions.

1. L-cysteine:[ThiI] sulfurtransferase, EC 2.8.1.7
   L-cysteine zwitterion + [Enzyme]-cysteine ⇌ L-alanine zwitterion + [Enzyme]-S-sulfanylcysteine  (intracellular)
   Genes: BN197_2581 or BN197_6971 or BN197_7311

2. 1-Deoxy-D-xylulose-5-phosphate pyruvate-lyase (carboxylating), EC 2.2.1.7
   H(+) + pyruvate + D-glyceraldehyde 3-phosphate ⇌ CO(2) + 1-deoxy-D-xylulose 5-phosphate(2-)  (intracellular)
   Genes: BN197_3331 or MetaCyc_GJU4_350_MONOMER

3. 2-(2-carboxy-4-methylthiazol-5-yl)ethyl phosphate isomerase, EC 5.3.99.10
   2-(2-carboxy-4-methylthiazol-5-yl)ethyl phosphate ⇌ (R,Z)- 2-(2-carboxy-4-methylthiazol-5(2H)-ylidene)ethyl phosphate  (intracellular)

Genes: BN197_2581, BN197_6971, BN197_7311, BN197_3331, MetaCyc_GJU4_350_MONOMER

Subsystem: Thiamine metabolism